One subsystem of 2702.194 (emmamglass/bacterialvaginosis_interactions), a genome-scale metabolic model of Gardnerella vaginalis: 13 reactions and 19 genes.
The model file names no subsystems; reactions are grouped by the subsystem or pathway that their identifiers have in BiGG, VMH, KEGG or MetaCyc, so a group may be only a fragment of its pathway.
Identifiers like now:GBF35_11770 are KEGG genes, often of other species, which seem to stand in for this genome's matching genes.

1. D-Glucoside glucohydrolase, EC 3.2.1.21
   D-Glucoside + H2O ⇌ D-Glucose + ROH  (cytosol)
   Genes: now:GBF35_11770 or noa:BKM31_32915

2. 1,4-beta-D-Glucan glucohydrolase, EC 3.2.1.74
   Celloheptaose + H2O ⇌ Cellohexaose + D-Glucose  (cytosol)

3. 1,4-beta-D-Glucan glucohydrolase, EC 3.2.1.74
   H2O + Cellohexaose ⇌ beta-D-Glucose + Cellopentaose  (cytosol)

4. Cellobiose Glucohydrolase, EC 3.2.1.21
   CELB + H2O ⇌ 2 beta-D-Glucose  (cytosol)
   Genes: now:GBF35_11770 or noa:BKM31_32915

5. Isomaltose 6-alpha-D-glucanohydrolase, EC 3.2.1.10
   Brachiose + H2O ⇌ beta-D-Glucose + ALPHA-D-GLUCOSE  (cytosol)
   Genes: gvg:HMPREF0421_20204

6. 1,4-beta-D-Glucan glucohydrolase, EC 3.2.1.74
   Cellopentaose + H2O ⇌ Cellotetraose + beta-D-Glucose  (cytosol)

7. Maltose:phosphate 1-beta-D-glucosyltransferase, EC 2.4.1.8
   beta-D-Glucose 1-phosphate + ALPHA-D-GLUCOSE → Maltose + Phosphate  (cytosol)
   Genes: cale:FDN13_04460

8. maltose glucohydrolase, EC 3.2.1.20
   H2O + Maltose ⇌ 2 ALPHA-D-GLUCOSE  (cytosol)
   Genes: aft:BBF96_01660 or ane:AN27039_2097 or bfr:BF1397

9. R06088, EC 3.2.1.20, 3.2.1.26, 3.2.1.48
   H2O + Sucrose ⇌ FRUCTOSE + ALPHA-D-GLUCOSE  (cytosol)
   Genes: aft:BBF96_01660 or ane:AN27039_2097 or bfr:BF1397

10. Hexokinase, EC 2.7.1.1, 2.7.1.4
   ATP + FRUCTOSE ⇌ ADP + H+ + 6-O-phosphonato-beta-D-fructofuranose  (cytosol)
   Genes: gvh:HMPREF9231_0350

11. Maltose alpha-D-glucosylmutase, EC 5.4.99.16
   Maltose ⇌ TRHL  (cytosol)
   Genes: gvg:HMPREF0421_20243

12. beta-D-Glucose 1-phosphate 1,6-phosphomutase, EC 5.4.2.6
   beta-D-Glucose 1-phosphate ⇌ beta-D-Glucose 6-phosphate  (cytosol)
   Genes: aarg:Aargi30884_05980 or mbu:Mbur_1556 or gvg:HMPREF0421_21248

13. 1,4-alpha-D-Glucan:orthophosphate alpha-D-glucosyltransferase, EC 2.4.1.1
   Amylose + Glucose-1-phosphate ⇌ Starch + Phosphate  (cytosol)
   Genes: gvg:HMPREF0421_21288 or cpf:CPF_1087 or gvg:HMPREF0421_20237 or gvg:HMPREF0421_20150 or gvg:HMPREF0421_21227 or gvg:HMPREF0421_20239 or thf:MA03_05655

Genes: now:GBF35_11770, noa:BKM31_32915, aarg:Aargi30884_05980, mbu:Mbur_1556, gvg:HMPREF0421_21248, gvg:HMPREF0421_21288, cpf:CPF_1087, gvg:HMPREF0421_20237, gvg:HMPREF0421_20150, gvg:HMPREF0421_21227, gvg:HMPREF0421_20239, thf:MA03_05655, cale:FDN13_04460, aft:BBF96_01660, ane:AN27039_2097, bfr:BF1397, gvg:HMPREF0421_20243, gvh:HMPREF9231_0350, gvg:HMPREF0421_20204

Subsystem: Starch and sucrose metabolism